KBase model GCF_000699505.1: Thiamine metabolism
Organism: Rhodoluna lacicola
4 reactions and 2 genes.
The model file names no subsystems; reactions are grouped by the subsystem or pathway that their identifiers have in BiGG, VMH, KEGG or MetaCyc, so a group may be only a fragment of its pathway.

reaction | equation | compartment | EC | gene rule | PMID
1-Deoxy-D-xylulose-5-phosphate pyruvate-lyase (carboxylating) | Pyruvate + H+ + Glyceraldehyde3-phosphate => CO2 + 1-deoxy-D-xylulose5-phosphate | cytosol | 2.2.1.7 | RHOLA_RS03450 | -
ATP:4-amino-2-methyl-5-phosphomethylpyrimidine phosphotransferase | ATP + H+ + 4-Amino-5-phosphomethyl-2-methylpyrimidine => ADP + 4-Amino-2-methyl-5-diphosphomethylpyrimidine | cytosol | 2.7.4.7 | - | -
2-methyl-4-amino-5-hydroxymethylpyrimidine-diphosphate:4-methyl-5-(2-phosphoethyl)-thiazole 2-methyl-4-aminopyridine-5-methenyltransferase | 4-Methyl-5--2-phosphoethyl-thiazole + 4-Amino-2-methyl-5-diphosphomethylpyrimidine => PPi + Thiamine phosphate | cytosol | 2.5.1.3 | - | -
ATP:thiamin-phosphate phosphotransferase | ATP + H+ + Thiamine phosphate <=> ADP + TPP | cytosol | 2.7.4.16 | RHOLA_RS05265 | -